EMBL GEMs Neofamilia massiliensis SIT13: Oxidative Phosphorylation
Organism: Neofamilia massiliensis SIT13
3 reactions and 4 genes.
The model file names no subsystems; reactions are grouped by the subsystem or pathway that their identifiers have in BiGG, VMH, KEGG or MetaCyc, so a group may be only a fragment of its pathway.

1. Calcium transport via ABC system, EC 3.6.3.8
   ATP [cytosol] + H2O [cytosol] + Calcium [extracellular space] => ADP [cytosol] + Calcium [cytosol] + H+ [cytosol] + Phosphate [cytosol]
   Genes: WP_054252525.1

2. Formate dehydrogenase (quinone-8: 2 protons), EC 1.2.2.1
   Formate [cytosol] + 3 H+ [cytosol] + Ubiquinone-8 [cytosol] => CO2 [cytosol] + Ubiquinol-8 [cytosol] + 2 H+ [extracellular space]
   Genes: WP_054252844.1

3. Thioredoxin reductase (NADPH), EC 1.8.1.9
   H+ + NADPH + Oxidized thioredoxin => NADP+ + Reduced thioredoxin  (cytosol)
   Genes: WP_054252368.1 or WP_054252642.1